One subsystem of AGORA2 Staphylococcus aureus RF122, a genome-scale metabolic model of Staphylococcus aureus RF122, version 2.01: 11 reactions and 3 genes.

reaction | equation | compartment | EC | gene rule | PMID
Cobinamide adenyltransferase | ATP + Cobinamide + H+ ⇌ Adenosyl cobinamide + triphosphate(5-) | cytosol | 2.5.1.17 | - | -
Adenosyl cobinamide kinase | Adenosyl cobinamide + ATP → Adenosyl cobinamide phosphate + ADP + H+ | cytosol | 2.7.1.156 | - | -
Adenosyl cobinamide phosphate guanyltransferase | Adenosyl cobinamide phosphate + GTP + H+ → Adenosine-GDP-cobinamide + Diphosphate | cytosol | 2.7.1.156 | - | -
Adenosylcobalamin 5-phosphate synthase | Adenosine-GDP-cobinamide + N1-(alpha-D-ribosyl)-5,6-dimethylbenzimidazole → Adenosylcobalamin + GMP + H+ | cytosol | 3.1.3.73 | - | -
cob(I)alamin adenosyltransferase | ATP + Cob(I)alamin + H+ ⇌ Adenosylcobalamin + triphosphate(5-) | cytosol | 2.5.1.17 | - | -
Oxygen Independent coproporphyrinogen-III oxidase | 2 S-Adenosyl-L-methionine + Coproporphyrinogen III → 2 CO2 + 2 5-Deoxyadenosine + 2 L-methionine + Protoporphyrinogen IX | cytosol | 1.3.99.22 | - | -
alpha-ribazole 5-phosphate phosphatase | N1-(5-Phospho-alpha-D-ribosyl)-5,6-dimethylbenzimidazole + H2O → phosphate + N1-(alpha-D-ribosyl)-5,6-dimethylbenzimidazole | cytosol | 3.1.3.- | - | -
S adenosyl L methionine uroporphyrinogen III C methyltransferase | S-Adenosyl-L-methionine + Uroporphyrinogen III ⇌ S-Adenosyl-L-homocysteine + H+ + Precorrin 1 | cytosol | - | SAB_RS12305 | -
S adenosyl L methionine precorrin 1 C methyltransferase | S-Adenosyl-L-methionine + Precorrin 1 ⇌ S-Adenosyl-L-homocysteine + dihydrosirohydrochlorin | cytosol | - | SAB_RS12305 | -
sirohydrochlorin dehydrogenase (NAD) | dihydrosirohydrochlorin + NAD+ → H+ + NADH + sirohydrochlorin | cytosol | 1.3.1.76, 2.1.1.107 | 273036.3.2216_2.peg or 273036.3.2421_1.peg | -
sirohydrochlorin ferrochelatase | Fe2+ + sirohydrochlorin → 3 H+ + Siroheme | cytosol | 2.1.1.107, 1.3.1.76, 4.99.1.4 | - | -

Genes: SAB_RS12305, 273036.3.2216_2.peg, 273036.3.2421_1.peg

Subsystem: Vitamin B12 metabolism